Pyruvate Metabolism in Escherichia coli str. K-12 substr. MG1655
Subsystem of Model Exported from COBRA Toolbox (ankueken/concordant_complexes), a genome-scale metabolic model of Escherichia coli str. K-12 substr. MG1655. It holds 10 reactions and 39 genes.

- Acetate + ATP <=> Acetyl phosphate + ADP in the cytoplasm. acetate kinase (EC 2.7.2.1), encoded by tdcD or ackA or purT.
- Acetyl-CoA + Phosphate <=> Acetyl phosphate + Coenzyme A in the cytoplasm. phosphotransacetylase (EC 2.3.1.8), encoded by pta or eutD.
- Acetate + ATP + Coenzyme A => Acetyl-CoA + AMP + Diphosphate in the cytoplasm. acetyl-CoA synthetase (EC 6.2.1.1), encoded by acs.
- Acetaldehyde + Coenzyme A + Nicotinamide adenine dinucleotide <=> Acetyl-CoA + H+ + Nicotinamide adenine dinucleotide - reduced in the cytoplasm. acetaldehyde dehydrogenase (acetylating) (EC 1.2.1.10), encoded by mhpF or adhE.
- Coenzyme A + 2 flavodoxin semi oxidized + Pyruvate <=> Acetyl-CoA + CO2 + 2 Flavodoxin reduced + H+ in the cytoplasm. pyruvate synthase (EC 1.2.7.1), encoded by (fldA and ydbK) or (fldB and ydbK).
- Ethanol + Nicotinamide adenine dinucleotide <=> Acetaldehyde + H+ + Nicotinamide adenine dinucleotide - reduced in the cytoplasm. alcohol dehydrogenase (ethanol) (EC 1.1.1.1), encoded by adhP or adhE or frmA.
- D-Lactate + Nicotinamide adenine dinucleotide <=> H+ + Nicotinamide adenine dinucleotide - reduced + Pyruvate in the cytoplasm. D-lactate dehydrogenase (EC 1.1.1.28), encoded by dld or ldhA.
- Coenzyme A + Pyruvate => Acetyl-CoA + Formate in the cytoplasm. pyruvate formate lyase (EC 2.3.1.54), encoded by (pflA and pflB) or (pflA and tdcE) or (pflD and pflC) or (pflA and pflB and grcA).
- Formate + H+ => CO2 + H2 in the cytoplasm. Formate-hydrogen lyase, encoded by (fdhF and hyfA and hyfB and hyfC and hyfD and hyfE and hyfF and hyfG and hyfH and hyfI and hyfJ) or (fdhF and hycG and hycF and hycE and hycD and hycC and hycB). Closed in the default model.
- H+ + Oxaloacetate => CO2 + Pyruvate in the cytoplasm. oxaloacetate decarboxylase (EC 4.1.1.3), encoded by eda.